One subsystem of Gluconobacter oxydans 621H (ModelSEED/ProjectNotebooks), a genome-scale metabolic model of Gluconobacter oxydans 621H: 23 reactions and 15 genes.
The model file names no subsystems; reactions are grouped by the subsystem or pathway that their identifiers have in BiGG, VMH, KEGG or MetaCyc, so a group may be only a fragment of its pathway.

- L-Glutamate + tRNA-Glu + ATP + H+ -> L-Glutamyl-tRNA-Glu + AMP + PPi in the cytosol. L-Glutamate:tRNA(Glu) ligase (AMP-forming) (EC 6.1.1.17, 6.1.1.24), encoded by peg_1230.
- ATP + Cobinamide <-> Triphosphate + Adenosyl cobinamide in the cytosol. ATP:cobinamide Cobeta-adenosyltransferase (EC 2.5.1.17), encoded by peg_174.
- Cob(I)yrinate diamide + ATP <-> Triphosphate + Adenosyl cobyrinate diamide in the cytosol. ATP:cob(I)yrinic acid-a,c-diamide Cobeta-adenosyltransferase (EC 2.5.1.17), encoded by peg_174.
- Cbl + ATP <-> Calomide + Triphosphate in the cytosol. cob(I)alamin adenosyltransferase (EC 2.5.1.17), encoded by peg_174.
- alpha-Ribazole + Adenosylcobinamide-GDP <-> Calomide + GMP in the cytosol. Adenosylcobalamin 5'-phosphate synthase (EC 2.7.8.26), encoded by INITIAL.
- GTP + Adenosyl cobinamide <-> Adenosyl cobinamide phosphate + GDP + H+ in the cytosol. rxn04413 (EC 2.7.1.156), encoded by GAP.
- Adenosyl cobinamide phosphate + GTP + H+ <-> Adenosylcobinamide-GDP + PPi in the cytosol. Adenosyl cobinamide phosphate guanyltransferase (EC 2.7.7.62), encoded by INITIAL.
- Hydrogenobyrinate diamide + ATP + H2O + Co2+ <-> ADP + Cob(II)yrinate diamide + Phosphate + 2 H+ in the cytosol. cobaltochelatase (EC 6.6.1.2), encoded by peg_49 or peg_48.
- 2 5-Aminolevulinate -> Porphobilinogen + 2 H2O + H+ in the cytosol. 5-Aminolevulinate hydro-lyase(adding 5-aminolevulinate and (EC 4.2.1.24), encoded by peg_2242.
- 4 Porphobilinogen + H2O -> Hydroxymethylbilane + 4 NH3 in the cytosol. Porphobilinogen ammonia-lyase (polymerizing) (EC 2.5.1.61, 4.3.1.8), encoded by peg_1822.
- Hydroxymethylbilane <-> UroporphyrinogenIII + H2O in the cytosol. Hydroxymethylbilane hydro-lyase(cyclizing) (EC 4.2.1.75), encoded by peg_1823.
- UroporphyrinogenIII + 2 S-Adenosyl-L-methionine <-> Precorrin 2 + 2 S-Adenosyl-homocysteine + 2 H+ in the cytosol. S-Adenosyl-L-methionine:uroporphyrin-III C-methyltransferase (EC 2.1.1.107), encoded by peg_2002.
- NAD + Precorrin 2 <-> NADH + Sirohydrochlorin + H+ in the cytosol. S-Adenosyl-L-methionine:uroporphyrin-III C-methyltransferase (EC 1.3.1.76), encoded by peg_2002.
- Siroheme + 2 H+ <-> Fe2+ + Sirohydrochlorin in the cytosol. S-Adenosyl-L-methionine:uroporphyrin-III C-methyltransferase (EC 4.99.1.4), encoded by peg_2002.
- 4 Fe2+ + O2 + 4 H+ <-> 2 H2O + 4 fe3 in the cytosol. Fe(II):oxygen oxidoreductase (EC 1.16.3.1), encoded by peg_685.
- Fe2+ + Protoporphyrin <-> 2 H+ + Heme in the cytosol. Protoporphyrin ferro-lyase (EC 4.99.1.1), encoded by peg_848.
- Farnesyldiphosphate + H2O + Heme <-> hemeO + PPi in the cytosol. Heme O synthase (EC 2.5.1.-), encoded by peg_1803.
- UroporphyrinogenIII + 4 H+ <-> CoproporphyrinogenIII + 4 CO2 in the cytosol. Uroporphyrinogen-III carboxy-lyase (EC 4.1.1.37), encoded by peg_1009.
- CoproporphyrinogenIII + O2 + 2 H+ <-> 2 CO2 + 2 H2O + ProtoporphyrinogenIX in the cytosol. Coproporphyrinogen:oxygen oxidoreductase(decarboxylating) (EC 1.3.3.3), encoded by peg_1835.
- 2 ProtoporphyrinogenIX + 3 O2 <-> 2 Protoporphyrin + 6 H2O in the cytosol. Protoporphyrinogen-IX:oxygen oxidoreductase (EC 1.3.3.4), encoded by GAP.
- Dimethylbenzimidazole + Nicotinate ribonucleotide <-> alpha-Ribazole 5'-phosphate + Niacin + H+ in the cytosol. Nicotinate-nucleotide:dimethylbenzimidazole (EC 2.4.2.21), encoded by INITIAL.
- alpha-Ribazole 5'-phosphate + H2O -> alpha-Ribazole + Phosphate + H+ in the cytosol. alpha-ribazole 5-phosphate phosphatase (EC 3.1.3.73), encoded by INITIAL.
- UroporphyrinogenI + 4 H+ <-> CoproporphyrinogenI + 4 CO2 in the cytosol. Uroporphyrinogen I carboxy-lyase (EC 4.1.1.37), encoded by peg_1009.

Subsystem: Porphyrin and chlorophyll metabolism